One subsystem of filtered-Reactions.tbl (DriesClose/Validation-PaRMMoSaHN), a genome-scale metabolic model of an organism or community that the file does not name: 6 reactions and 7 genes.

reaction | equation | compartment | EC | gene rule | PMID
L-Glutamine amidohydrolase | H2O + L-Glutamine => L-Glutamate + NH3 | cytosol | 3.5.1.38, 3.5.1.2 | EABAIN_06415 and EABAIN_07905 | -
ATP:L-glutamate 5-phosphotransferase | ATP + L-Glutamate <=> ADP + L-Glutamyl 5-phosphate | cytosol | 2.7.2.11 | EABAIN_08670 | -
L-glutamate-5-semialdehyde:NADP+ 5-oxidoreductase (phosphorylating) | H+ + NADPH + L-Glutamyl 5-phosphate => Phosphate + NADP + L-Glutamate5-semialdehyde | cytosol | 1.2.1.41 | EABAIN_08665 | -
Carbamoyl-phosphate:L-ornithine carbamoyltransferase | Carbamoylphosphate + Ornithine => Phosphate + H+ + Citrulline | cytosol | 2.1.3.3 | EABAIN_04330 or EABAIN_09205 or EABAIN_11300 | -
D-Glutamine amidohydrolase | H2O + D-Glutamine => NH3 + D-Glutamate | cytosol | 3.5.1.38, 3.5.1.2 | EABAIN_06415 and EABAIN_07905 | -
(S)-4-Amino-5-oxopentanoate:NADP+ 5-oxidoreductase | NADPH + L-Glutamyl 1-phosphate => Phosphate + NADP + L-Glutamate1-semialdehyde | cytosol | 1.2.1.41 | EABAIN_08665 | -

Subsystem: L-citrulline biosynthesis